Reactions with no subsystem in an organism or community that the file does not name (part 1 of 8)
Subsystem of Model Exported from COBRA Toolbox (pwendering/COMMIT), a genome-scale metabolic model of an organism or community that the file does not name. It holds 1624 reactions and 662 genes.

1. MNXR94783_c
   H+ + Nicotinamide adenine dinucleotide - reduced + 2-Dehydro-D-gluconate -> D-Gluconate + Nicotinamide adenine dinucleotide  (cytosol)
   Genes: Soil773|Soil773.peg.3507

2. MNXR100390_c
   ATP + D-Gluconate -> H+ + 6-Phospho-D-gluconate + ADP  (cytosol)
   Genes: Soil773|Soil773.peg.2559

3. MNXR97898_c
   6-Phospho-D-gluconate -> H2O + 2-Dehydro-3-deoxy-D-gluconate 6-phosphate  (cytosol)
   Genes: Soil773|Soil773.peg.3187

4. MNXR97897_c
   2-Dehydro-3-deoxy-D-gluconate 6-phosphate -> Pyruvate + Glyceraldehyde 3-phosphate  (cytosol)
   Genes: Soil773|Soil773.peg.3188

5. MNXR95260_c
   H+ + 2-Oxobutanoate + Pyruvate -> (S)-2-Aceto-2-hydroxybutanoate + CO2  (cytosol)
   Genes: Soil773|Soil773.peg.2453 or Soil773|Soil773.peg.2454 or Soil773|Soil773.peg.2931 or (Soil773|Soil773.peg.2453 and Soil773|Soil773.peg.2454) or (Soil773|Soil773.peg.2454 and Soil773|Soil773.peg.2931)

6. MNXR100902_c
   H+ + (S)-2-Aceto-2-hydroxybutanoate + Nicotinamide adenine dinucleotide phosphate - reduced -> (R)-2,3-Dihydroxy-3-methylpentanoate + Nicotinamide adenine dinucleotide phosphate  (cytosol)
   Genes: Soil773|Soil773.peg.2451

7. MNXR97359_c
   (R)-2,3-Dihydroxy-3-methylpentanoate -> H2O + (S)-3-Methyl-2-oxopentanoate  (cytosol)
   Genes: Soil773|Soil773.peg.1095 or Soil773|Soil773.peg.2456

8. MNXR96228_c
   2-Oxoglutarate + L-Isoleucine <-> (S)-3-Methyl-2-oxopentanoate + L-Glutamate  (cytosol)
   Genes: Soil773|Soil773.peg.2002 or Soil773|Soil773.peg.2447

9. MNXR102174_c
   Coenzyme A + (S)-3-Methyl-2-oxopentanoate + Nicotinamide adenine dinucleotide -> Nicotinamide adenine dinucleotide - reduced + CO2 + 2-Methylbutanoyl-CoA  (cytosol)
   Genes: Soil773|Soil773.peg.2046 and Soil773|Soil773.peg.2047 and Soil773|Soil773.peg.2048

10. MNXR95309_c
   O2 + 2 2-Methylbutanoyl-CoA -> 2 H2O + 2 Trans-2-Methylbut-2-enoyl-CoA  (cytosol)
   Genes: Soil773|Soil773.peg.886

11. MNXR97894_c
   H2O + Trans-2-Methylbut-2-enoyl-CoA <-> (S)-3-Hydroxy-2-methylbutyryl-CoA  (cytosol)

12. MNXR100550_c
   (S)-3-Hydroxy-2-methylbutyryl-CoA + Nicotinamide adenine dinucleotide <-> H+ + Nicotinamide adenine dinucleotide - reduced + 2-Methyl-3-acetoacetyl-CoA  (cytosol)
   Genes: Soil773|Soil773.peg.1251

13. MNXR95195_c
   Coenzyme A + 2-Methyl-3-acetoacetyl-CoA -> Acetyl-CoA + Propanoyl-CoA  (cytosol)
   Genes: Soil773|Soil773.peg.1252

14. MNXR95202_c
   Dodecanoyl CoA n C120CoA + Acetyl-CoA <-> Coenzyme A + 3-Oxotetradecanoyl-CoA  (cytosol)
   Genes: Soil773|Soil773.peg.1252

15. MNXR95201_c_2
   Coenzyme A + 3-Oxotetradecanoyl-CoA -> Acetyl-CoA + Dodecanoyl-CoA (n-C12:0CoA)  (cytosol)
   Genes: Soil773|Soil773.peg.2595

16. MNXR95204_c
   Coenzyme A + 3-Oxooctadecanoyl-CoA <-> Acetyl-CoA + Palmitoyl-CoA (n-C16:0CoA)  (cytosol)
   Genes: Soil773|Soil773.peg.2595 or Soil773|Soil773.peg.3467

17. MNXR95219_c
   Acetyl-CoA + ATP + Bicarbonate -> H+ + Malonyl-CoA + ADP + Phosphate  (cytosol)
   Genes: (Soil773|Soil773.peg.2960 and Soil773|Soil773.peg.3357 and Soil773|Soil773.peg.3359) or (Soil773|Soil773.peg.2960 and Soil773|Soil773.peg.3359 and Soil773|Soil773.peg.3498) or (Soil773|Soil773.peg.2960 and Soil773|Soil773.peg.3357 and Soil773|Soil773.peg.3359 and Soil773|Soil773.peg.3498)

18. MNXR99382_c
   3 H+ + Malonyl-CoA + 2 Nicotinamide adenine dinucleotide phosphate - reduced + Octanoate (n-C8:0) -> Coenzyme A + CO2 + Decanoate (n-C10:0) + H2O + 2 Nicotinamide adenine dinucleotide phosphate  (cytosol)
   Genes: Soil773|Soil773.peg.1296

19. MNXR95147_c
   Decanoate (n-C10:0) + ATP + Acyl carrier protein -> Diphosphate + AMP + Decanoyl-ACP (n-C10:0ACP)  (cytosol)
   Genes: Soil773|Soil773.peg.3677 or Soil773|Soil773.peg.3752

20. MNXR94955_c
   H+ + Malonyl-[acyl-carrier protein] + Decanoyl-ACP (n-C10:0ACP) -> CO2 + 3-Oxododecanoyl-[acyl-carrier protein] + Acyl carrier protein  (cytosol)
   Genes: Soil773|Soil773.peg.1224 or Soil773|Soil773.peg.1535 or Soil773|Soil773.peg.3613 or Soil773|Soil773.peg.3751 or Soil773|Soil773.peg.3756

21. MNXR94942_c
   H+ + 3-Oxododecanoyl-[acyl-carrier protein] + Nicotinamide adenine dinucleotide phosphate - reduced <-> (R)-3-Hydroxydodecanoyl-[acyl-carrier protein] + Nicotinamide adenine dinucleotide phosphate  (cytosol)
   Genes: Soil773|Soil773.peg.3616 or Soil773|Soil773.peg.3753 or Soil773|Soil773.peg.718

22. MNXR94870_c
   Coenzyme A + (R)-3-Hydroxydodecanoyl-[acyl-carrier protein] <-> (R)-3-Hydroxydodecanoyl-CoA + Acyl carrier protein  (cytosol)

23. MNXR104021_c
   H+ + Nicotinamide adenine dinucleotide phosphate - reduced + 3-Oxododecanoyl-CoA <-> (R)-3-Hydroxydodecanoyl-CoA + Nicotinamide adenine dinucleotide phosphate  (cytosol)
   Genes: Soil773|Soil773.peg.3753

24. MNXR94869_c
   Coenzyme A + (R)-3-Hydroxydecanoyl-[acyl-carrier protein] <-> (R)-Hydroxydecanoyl-CoA + Acyl carrier protein  (cytosol)

25. MNXR104020_c
   H+ + Nicotinamide adenine dinucleotide phosphate - reduced + 3-Oxodecanoyl-CoA <-> (R)-Hydroxydecanoyl-CoA + Nicotinamide adenine dinucleotide phosphate  (cytosol)
   Genes: Soil773|Soil773.peg.3753

26. MNXR94872_c
   Coenzyme A + (R)-3-Hydroxytetradecanoyl-[acyl-carrier protein] <-> (R)-3-hydroxytetradecanoyl-coa + Acyl carrier protein  (cytosol)

27. MNXR104022_c
   H+ + Nicotinamide adenine dinucleotide phosphate - reduced + 3-Oxotetradecanoyl-CoA <-> (R)-3-hydroxytetradecanoyl-coa + Nicotinamide adenine dinucleotide phosphate  (cytosol)
   Genes: Soil773|Soil773.peg.3753

28. MNXR94874_c
   Coenzyme A + (R)-3-Hydroxyhexanoyl-[acyl-carrier protein] <-> (R)-Hydroxyhexanoyl-CoA + Acyl carrier protein  (cytosol)

29. MNXR104023_c
   H+ + Nicotinamide adenine dinucleotide phosphate - reduced + 3-Oxohexanoyl-CoA <-> (R)-Hydroxyhexanoyl-CoA + Nicotinamide adenine dinucleotide phosphate  (cytosol)
   Genes: Soil773|Soil773.peg.3753

30. MNXR94875_c
   (R)-3-Hydroxyoctanoyl-[acyl-carrier protein] + Coenzyme A <-> (R)-Hydroxyoctanoyl-CoA + Acyl carrier protein  (cytosol)

31. MNXR104024_c
   H+ + Nicotinamide adenine dinucleotide phosphate - reduced + 3-Oxooctanoyl-CoA <-> (R)-Hydroxyoctanoyl-CoA + Nicotinamide adenine dinucleotide phosphate  (cytosol)
   Genes: Soil773|Soil773.peg.3753

32. MNXR95138_c
   Tetradecanoate (n-C14:0) + ATP + Acyl carrier protein -> Diphosphate + AMP + Myristoyl-ACP (n-C14:0ACP)  (cytosol)
   Genes: Soil773|Soil773.peg.3677 or Soil773|Soil773.peg.3752

33. MNXR94959_c
   H+ + Malonyl-[acyl-carrier protein] + Myristoyl-ACP (n-C14:0ACP) -> CO2 + 3-Oxohexadecanoyl-[acyl-carrier protein] + Acyl carrier protein  (cytosol)
   Genes: Soil773|Soil773.peg.1224 or Soil773|Soil773.peg.1535 or Soil773|Soil773.peg.3613 or Soil773|Soil773.peg.3751 or Soil773|Soil773.peg.3756

34. MNXR94946_c
   H+ + 3-Oxohexadecanoyl-[acyl-carrier protein] + Nicotinamide adenine dinucleotide phosphate - reduced <-> R-3-hydroxypalmitoyl-[acyl-carrier protein] + Nicotinamide adenine dinucleotide phosphate  (cytosol)
   Genes: Soil773|Soil773.peg.3616 or Soil773|Soil773.peg.3753 or Soil773|Soil773.peg.718

35. MNXR94881_c
   R-3-hydroxypalmitoyl-[acyl-carrier protein] -> H2O + Trans-Hexadec-2-enoyl-[acyl-carrier protein]  (cytosol)
   Genes: Soil773|Soil773.peg.1225 or Soil773|Soil773.peg.2953

36. MNXR97855_c
   H+ + Nicotinamide adenine dinucleotide - reduced + Trans-Hexadec-2-enoyl-[acyl-carrier protein] -> Palmitoyl-ACP (n-C16:0ACP) + Nicotinamide adenine dinucleotide  (cytosol)

37. MNXR94961_c
   H+ + Malonyl-[acyl-carrier protein] + Palmitoyl-ACP (n-C16:0ACP) -> CO2 + 3-Oxooctadecanoyl-[acyl-carrier protein] + Acyl carrier protein  (cytosol)
   Genes: Soil773|Soil773.peg.1224 or Soil773|Soil773.peg.1535 or Soil773|Soil773.peg.3613 or Soil773|Soil773.peg.3751 or Soil773|Soil773.peg.3756

38. MNXR94948_c
   H+ + 3-Oxooctadecanoyl-[acyl-carrier protein] + Nicotinamide adenine dinucleotide phosphate - reduced <-> Nicotinamide adenine dinucleotide phosphate + (R)-3-Hydroxyoctadecanoyl-[acyl-carrier protein]  (cytosol)
   Genes: Soil773|Soil773.peg.3616 or Soil773|Soil773.peg.3753 or Soil773|Soil773.peg.718

39. MNXR94883_c
   (R)-3-Hydroxyoctadecanoyl-[acyl-carrier protein] -> H2O + Trans-octadec-2-enoyl-[acyl-carrier protein]  (cytosol)
   Genes: Soil773|Soil773.peg.1225 or Soil773|Soil773.peg.2953

40. MNXR97859_c
   H+ + Nicotinamide adenine dinucleotide - reduced + Trans-octadec-2-enoyl-[acyl-carrier protein] -> Octadecanoyl-ACP (n-C18:0ACP) + Nicotinamide adenine dinucleotide  (cytosol)

41. MNXR95400_c
   H+ + Octadecanoyl-ACP (n-C18:0ACP) + Phosphate -> Octadecanoyl-phosphate (n-C18:0) + Acyl carrier protein  (cytosol)
   Genes: Soil773|Soil773.peg.3752

42. MNXR95881_c
   Octadecanoyl-phosphate (n-C18:0) + H2O -> 2 H+ + Octadecanoate (n-C18:0) + Phosphate  (cytosol)
   Genes: Soil773|Soil773.peg.475

43. MNXR94762_c
   Octadecanoate (n-C18:0) + ATP + 2-Acyl-sn-glycero-3-phosphoethanolamine (n-C18:0) -> Diphosphate + AMP + Phosphatidylethanolamine (dioctadecanoyl, n-C18:0)  (cytosol)
   Genes: Soil773|Soil773.peg.3677

44. MNXR94776_c
   2-Acyl-sn-glycero-3-phosphoglycerol (n-C18:0) + Octadecanoate (n-C18:0) + ATP -> Diphosphate + AMP + Phosphatidylglycerol (dioctadecanoyl, n-C18:0)  (cytosol)
   Genes: Soil773|Soil773.peg.3677

45. MNXR95145_c
   Octadecanoate (n-C18:0) + ATP + Acyl carrier protein -> Diphosphate + AMP + Octadecanoyl-ACP (n-C18:0ACP)  (cytosol)
   Genes: Soil773|Soil773.peg.3677 or Soil773|Soil773.peg.3752

46. MNXR95565_c
   Octadecanoyl-ACP (n-C18:0ACP) + 1-octadecanoyl-sn-glycerol 3-phosphate -> 1,2-dioctadecanoyl-sn-glycerol 3-phosphate + Acyl carrier protein  (cytosol)
   Genes: Soil773|Soil773.peg.2638 or Soil773|Soil773.peg.3598

47. MNXR97160_c
   H+ + 1,2-dioctadecanoyl-sn-glycerol 3-phosphate + CTP -> Diphosphate + CDP-1,2-dioctadecanoylglycerol  (cytosol)
   Genes: Soil773|Soil773.peg.2948

48. MNXR102595_c
   CDP-1,2-dioctadecanoylglycerol + Glycerol 3-phosphate -> H+ + CMP + Phosphatidylglycerophosphate (dioctadecanoyl, n-C18:0)  (cytosol)
   Genes: Soil773|Soil773.peg.1346

49. MNXR102566_c
   H2O + Phosphatidylglycerophosphate (dioctadecanoyl, n-C18:0) -> Phosphatidylglycerol (dioctadecanoyl, n-C18:0) + Phosphate  (cytosol)
   Genes: Soil773|Soil773.peg.1750 or Soil773|Soil773.peg.3497

50. MNXR102354_c
   H2O + 1,2-dioctadecanoyl-sn-glycerol 3-phosphate -> 1,2-Diacyl-sn-glycerol (dioctadecanoyl, n-C18:0) + Phosphate  (cytosol)
   Genes: Soil773|Soil773.peg.3497

51. MNXR97098_c
   ATP + 1,2-Diacyl-sn-glycerol (dioctadecanoyl, n-C18:0) -> H+ + 1,2-dioctadecanoyl-sn-glycerol 3-phosphate + ADP  (cytosol)
   Genes: Soil773|Soil773.peg.1656

52. MNXR95141_c
   ATP + Tetradecenoate (n-C14:1) + Acyl carrier protein -> Diphosphate + AMP + Cis-tetradec-7-enoyl-[acyl-carrier protein] (n-C14:1)  (cytosol)
   Genes: Soil773|Soil773.peg.3677 or Soil773|Soil773.peg.3752

53. MNXR94960_c
   H+ + Cis-tetradec-7-enoyl-[acyl-carrier protein] (n-C14:1) + Malonyl-[acyl-carrier protein] -> CO2 + 3-oxo-cis-palm-9-eoyl-[acyl-carrier protein] + Acyl carrier protein  (cytosol)
   Genes: Soil773|Soil773.peg.1224 or Soil773|Soil773.peg.1535 or Soil773|Soil773.peg.3613 or Soil773|Soil773.peg.3756

54. MNXR94947_c
   H+ + Nicotinamide adenine dinucleotide phosphate - reduced + 3-oxo-cis-palm-9-eoyl-[acyl-carrier protein] -> Nicotinamide adenine dinucleotide phosphate + (R)-3-hydroxy-cis-palm-9-eoyl-[acyl-carrier protein]  (cytosol)
   Genes: Soil773|Soil773.peg.3616 or Soil773|Soil773.peg.3753 or Soil773|Soil773.peg.718

55. MNXR94882_c
   (R)-3-hydroxy-cis-palm-9-eoyl-[acyl-carrier protein] -> H2O + Trans-3-cis-9-palmitoleoyl-[acyl-carrier protein]  (cytosol)
   Genes: Soil773|Soil773.peg.1225 or Soil773|Soil773.peg.2953

56. MNXR97857_c
   H+ + Nicotinamide adenine dinucleotide - reduced + Trans-3-cis-9-palmitoleoyl-[acyl-carrier protein] -> Nicotinamide adenine dinucleotide + Cis-hexadec-9-enoyl-[acyl-carrier protein] (n-C16:1)  (cytosol)

57. MNXR94962_c
   H+ + Malonyl-[acyl-carrier protein] + Cis-hexadec-9-enoyl-[acyl-carrier protein] (n-C16:1) -> CO2 + 3-oxo-cis-vacc-11-enoyl-[acyl-carrier protein] + Acyl carrier protein  (cytosol)
   Genes: Soil773|Soil773.peg.1224 or Soil773|Soil773.peg.1535 or Soil773|Soil773.peg.3613 or Soil773|Soil773.peg.3751 or Soil773|Soil773.peg.3756

58. MNXR94949_c
   H+ + Nicotinamide adenine dinucleotide phosphate - reduced + 3-oxo-cis-vacc-11-enoyl-[acyl-carrier protein] -> Nicotinamide adenine dinucleotide phosphate + (R)-3-hydroxy-cis-vacc-11-enoyl-[acyl-carrier protein]  (cytosol)
   Genes: Soil773|Soil773.peg.3616 or Soil773|Soil773.peg.3753 or Soil773|Soil773.peg.718

59. MNXR94884_c
   (R)-3-hydroxy-cis-vacc-11-enoyl-[acyl-carrier protein] -> H2O + Trans-3-cis-11-vacceoyl-[acyl-carrier protein]  (cytosol)
   Genes: Soil773|Soil773.peg.1225 or Soil773|Soil773.peg.2953

60. MNXR97861_c
   H+ + Nicotinamide adenine dinucleotide - reduced + Trans-3-cis-11-vacceoyl-[acyl-carrier protein] -> Nicotinamide adenine dinucleotide + Cis-octadec-11-enoyl-[acyl-carrier protein] (n-C18:1)  (cytosol)

61. MNXR95401_c
   H+ + Cis-octadec-11-enoyl-[acyl-carrier protein] (n-C18:1) + Phosphate -> Octadecanoyl-phosphate (n-C18:1) + Acyl carrier protein  (cytosol)
   Genes: Soil773|Soil773.peg.3752

62. MNXR95882_c
   Octadecanoyl-phosphate (n-C18:1) + H2O -> 2 H+ + Octadecenoate (n-C18:1) + Phosphate  (cytosol)
   Genes: Soil773|Soil773.peg.475

63. MNXR94763_c
   ATP + Octadecenoate (n-C18:1) + 2-Acyl-sn-glycero-3-phosphoethanolamine (n-C18:1) -> Diphosphate + AMP + Phosphatidylethanolamine (dioctadec-11-enoyl, n-C18:1)  (cytosol)
   Genes: Soil773|Soil773.peg.3677

64. MNXR94777_c
   ATP + Octadecenoate (n-C18:1) + 2-Acyl-sn-glycero-3-phosphoglycerol (n-C18:1) -> Diphosphate + AMP + Phosphatidylglycerol (dioctadec-11-enoyl, n-C18:1)  (cytosol)
   Genes: Soil773|Soil773.peg.3677

65. MNXR95144_c
   ATP + Octadecenoate (n-C18:1) + Acyl carrier protein -> Diphosphate + AMP + Cis-octadec-11-enoyl-[acyl-carrier protein] (n-C18:1)  (cytosol)
   Genes: Soil773|Soil773.peg.3677 or Soil773|Soil773.peg.3752

66. MNXR95567_c
   Cis-octadec-11-enoyl-[acyl-carrier protein] (n-C18:1) + 1-octadec-11-enoyl-sn-glycerol 3-phosphate -> 1,2-dioctadec-11-enoyl-sn-glycerol 3-phosphate + Acyl carrier protein  (cytosol)
   Genes: Soil773|Soil773.peg.2638 or Soil773|Soil773.peg.3598

67. MNXR97161_c
   H+ + CTP + 1,2-dioctadec-11-enoyl-sn-glycerol 3-phosphate -> Diphosphate + CDP-1,2-dioctadec-11-enoylglycerol  (cytosol)
   Genes: Soil773|Soil773.peg.2948

68. MNXR102596_c
   CDP-1,2-dioctadec-11-enoylglycerol + Glycerol 3-phosphate -> H+ + CMP + Phosphatidylglycerophosphate (dioctadec-11-enoyl, n-C18:1)  (cytosol)
   Genes: Soil773|Soil773.peg.1346

69. MNXR102567_c
   H2O + Phosphatidylglycerophosphate (dioctadec-11-enoyl, n-C18:1) -> Phosphatidylglycerol (dioctadec-11-enoyl, n-C18:1) + Phosphate  (cytosol)
   Genes: Soil773|Soil773.peg.1750 or Soil773|Soil773.peg.3497

70. MNXR102356_c
   H2O + 1,2-dioctadec-11-enoyl-sn-glycerol 3-phosphate -> 1,2-Diacyl-sn-glycerol (dioctadec-11-enoyl, n-C18:1) + Phosphate  (cytosol)
   Genes: Soil773|Soil773.peg.3497

71. MNXR97100_c
   ATP + 1,2-Diacyl-sn-glycerol (dioctadec-11-enoyl, n-C18:1) -> H+ + ADP + 1,2-dioctadec-11-enoyl-sn-glycerol 3-phosphate  (cytosol)
   Genes: Soil773|Soil773.peg.1656

72. MNXR95142_c
   Hexadecanoate (n-C16:0) + ATP + Acyl carrier protein -> Diphosphate + AMP + Palmitoyl-ACP (n-C16:0ACP)  (cytosol)
   Genes: Soil773|Soil773.peg.3677 or Soil773|Soil773.peg.3752

73. MNXR95398_c
   H+ + Palmitoyl-ACP (n-C16:0ACP) + Phosphate -> Hexadecanoyl-phosphate (n-C16:0) + Acyl carrier protein  (cytosol)
   Genes: Soil773|Soil773.peg.3752

74. MNXR95879_c
   Hexadecanoyl-phosphate (n-C16:0) + H2O -> 2 H+ + Hexadecanoate (n-C16:0) + Phosphate  (cytosol)
   Genes: Soil773|Soil773.peg.475

75. MNXR94760_c
   Hexadecanoate (n-C16:0) + ATP + 2-Acyl-sn-glycero-3-phosphoethanolamine (n-C16:0) -> Diphosphate + AMP + Phosphatidylethanolamine (dihexadecanoyl, n-C16:0)  (cytosol)
   Genes: Soil773|Soil773.peg.3677

76. MNXR94774_c
   Hexadecanoate (n-C16:0) + ATP + 2-Acyl-sn-glycero-3-phosphoglycerol (n-C16:0) -> Diphosphate + AMP + Phosphatidylglycerol (dihexadecanoyl, n-C16:0)  (cytosol)
   Genes: Soil773|Soil773.peg.3677

77. MNXR99257_c
   Hexadecanoate (n-C16:0) + 8 Coenzyme A + 7 H2O + ATP + 7 Flavin adenine dinucleotide oxidized + 7 Nicotinamide adenine dinucleotide -> 7 H+ + 7 Nicotinamide adenine dinucleotide - reduced + Diphosphate + AMP + 8 Acetyl-CoA + 7 Flavin adenine dinucleotide reduced  (cytosol)
   Genes: Soil773|Soil773.peg.1370 and Soil773|Soil773.peg.2744

78. MNXR95259_c
   Acetyl-CoA + L-Glutamate -> H+ + Coenzyme A + N-Acetyl-L-glutamate  (cytosol)

79. MNXR102221_c
   N2-Acetyl-L-ornithine + L-Glutamate <-> N-Acetyl-L-glutamate + Ornithine  (cytosol)

80. MNXR95256_c
   ATP + N-Acetyl-L-glutamate <-> n acetylglutamyl phosphate + ADP  (cytosol)
   Genes: Soil773|Soil773.peg.949

81. MNXR95530_c
   H+ + n acetylglutamyl phosphate + Nicotinamide adenine dinucleotide phosphate - reduced -> N-Acetyl-L-glutamate 5-semialdehyde + Nicotinamide adenine dinucleotide phosphate + Phosphate  (cytosol)
   Genes: Soil773|Soil773.peg.948

82. MNXR95388_c
   2-Oxoglutarate + N2-Acetyl-L-ornithine <-> N-Acetyl-L-glutamate 5-semialdehyde + L-Glutamate  (cytosol)
   Genes: Soil773|Soil773.peg.1537 or Soil773|Soil773.peg.1571 or Soil773|Soil773.peg.3302

83. MNXR95160_c
   2 Oxoadipate + L-Glutamate <-> 2-Oxoglutarate + L 2 Aminoadipate  (cytosol)

84. MNXR95186_c
   4-Aminobutanoate + 2-Oxoglutarate -> Succinic semialdehyde + L-Glutamate  (cytosol)
   Genes: Soil773|Soil773.peg.1537 or Soil773|Soil773.peg.1571

85. MNXR104540_c
   Succinic semialdehyde + H2O + Nicotinamide adenine dinucleotide -> 2 H+ + Nicotinamide adenine dinucleotide - reduced + Succinate  (cytosol)
   Genes: Soil773|Soil773.peg.2930

86. MNXR138582_c
   Methylisocitrate <-> Pyruvate + Succinate  (cytosol)
   Genes: Soil773|Soil773.peg.154 or Soil773|Soil773.peg.3119

87. MNXR95271_c
   H+ + 2 Pyruvate -> (S)-2-Acetolactate + CO2  (cytosol)
   Genes: Soil773|Soil773.peg.2453 or Soil773|Soil773.peg.2454 or Soil773|Soil773.peg.2931 or (Soil773|Soil773.peg.2453 and Soil773|Soil773.peg.2454) or (Soil773|Soil773.peg.2454 and Soil773|Soil773.peg.2931)

88. MNXR97523_c_2
   H+ + (S)-2-Acetolactate + Nicotinamide adenine dinucleotide phosphate - reduced -> (R)-2,3-Dihydroxy-3-methylbutanoate + Nicotinamide adenine dinucleotide phosphate  (cytosol)
   Genes: Soil773|Soil773.peg.2451

89. MNXR97358_c
   (R)-2,3-Dihydroxy-3-methylbutanoate -> H2O + 3-Methyl-2-oxobutanoate  (cytosol)
   Genes: Soil773|Soil773.peg.1095 or Soil773|Soil773.peg.2456

90. MNXR100879_c
   H2O + Acetyl-CoA + 3-Methyl-2-oxobutanoate -> H+ + Coenzyme A + 3-Carboxy-3-hydroxy-4-methylpentanoate  (cytosol)
   Genes: Soil773|Soil773.peg.2446 or Soil773|Soil773.peg.3193

91. MNXR100826_c
   2-Isopropylmaleate + H2O <-> 3-Carboxy-3-hydroxy-4-methylpentanoate  (cytosol)
   Genes: Soil773|Soil773.peg.2448 or Soil773|Soil773.peg.2449 or (Soil773|Soil773.peg.2448 and Soil773|Soil773.peg.2449)

92. MNXR113536_c
   3-Carboxy-3-hydroxy-4-methylpentanoate -> 3-Carboxy-2-hydroxy-4-methylpentanoate  (cytosol)
   Genes: Soil773|Soil773.peg.2448

93. MNXR100878_c
   Nicotinamide adenine dinucleotide + 3-Carboxy-2-hydroxy-4-methylpentanoate -> H+ + Nicotinamide adenine dinucleotide - reduced + 3-Carboxy-4-methyl-2-oxopentanoate  (cytosol)
   Genes: Soil773|Soil773.peg.2450

94. MNXR102180_c
   H+ + 3-Carboxy-4-methyl-2-oxopentanoate -> CO2 + 4-Methyl-2-oxopentanoate  (cytosol)
   Genes: Soil773|Soil773.peg.2450 (can also be spontaneous)

95. MNXR96229_c
   4-Methyl-2-oxopentanoate + L-Glutamate -> L-Leucine + 2-Oxoglutarate  (cytosol)
   Genes: Soil773|Soil773.peg.2002 or Soil773|Soil773.peg.2447

96. MNXR101096_c
   L-Leucine + H2O + Nicotinamide adenine dinucleotide <-> H+ + Nicotinamide adenine dinucleotide - reduced + Ammonium + 4-Methyl-2-oxopentanoate  (cytosol)
   Genes: Soil773|Soil773.peg.3463

97. MNXR102172_c
   Coenzyme A + 4-Methyl-2-oxopentanoate + Nicotinamide adenine dinucleotide -> Nicotinamide adenine dinucleotide - reduced + CO2 + Isovaleryl-CoA  (cytosol)
   Genes: Soil773|Soil773.peg.2046 and Soil773|Soil773.peg.2047 and Soil773|Soil773.peg.2048

98. MNXR105214_c
   Coenzyme A + Ferredoxin (oxidized form 4:2) + 4-Methyl-2-oxopentanoate <-> H+ + CO2 + Ferredoxin (reduced form 4:2) + Isovaleryl-CoA  (cytosol)

99. MNXR95012_c
   6 H+ + Ferredoxin (reduced form 4:2) + 4 hydroxybenoyl CoA -> Ferredoxin (oxidized form 4:2) + H2O + Benzoyl-CoA  (cytosol)
   Genes: Soil773|Soil773.peg.1817

100. MNXR100760_c
   Ferredoxin (oxidized form 4:2) + 2 H2 + Nicotinamide adenine dinucleotide phosphate <-> 3 H+ + Ferredoxin (reduced form 4:2) + Nicotinamide adenine dinucleotide phosphate - reduced  (cytosol)
   Genes: Soil773|Soil773.peg.2020

101. MNXR100759_c
   3 H+ + Nicotinamide adenine dinucleotide - reduced + Ferredoxin (reduced form 4:2) -> Ferredoxin (oxidized form 4:2) + 2 H2 + Nicotinamide adenine dinucleotide  (cytosol)
   Genes: Soil773|Soil773.peg.2020

102. MNXR100551_c
   H2 + 4 Oxidizedferredoxin <-> 2 H+ + 4 Reducedferredoxin  (cytosol)
   Genes: Soil773|Soil773.peg.1177 or Soil773|Soil773.peg.3735 or Soil773|Soil773.peg.3739

103. MNXR99642_c
   H+ + Nicotinamide adenine dinucleotide phosphate + Reducedferredoxin <-> Nicotinamide adenine dinucleotide phosphate - reduced + Oxidizedferredoxin  (cytosol)
   Genes: Soil773|Soil773.peg.2065

104. MNXR113463_c
   H2O + L-Glutamate + 2 Oxidizedferredoxin -> 2 H+ + Ammonium + 2-Oxoglutarate + 2 Reducedferredoxin  (cytosol)
   Genes: Soil773|Soil773.peg.1430

105. MNXR109914_c
   2 H+ + 1-hydroxy-2-methyl-2-(E)-butenyl 4-diphosphate + 4 Reducedferredoxin -> H2O + Isopentenyl diphosphate + 4 Oxidizedferredoxin  (cytosol)
   Genes: Soil773|Soil773.peg.957

106. MNXR99609_c
   H+ + Nicotinamide adenine dinucleotide phosphate + 4 Reducedferredoxin <-> Nicotinamide adenine dinucleotide phosphate - reduced + 4 Oxidizedferredoxin  (cytosol)
   Genes: Soil773|Soil773.peg.2065

107. MNXR104324_c
   3 H2O + hydrogen selenide + 12 Oxidizedferredoxin <-> 8 H+ + selenite + 12 Reducedferredoxin  (cytosol)
   Genes: Soil773|Soil773.peg.3857

108. MNXR111778_c
   2 H+ + 1-hydroxy-2-methyl-2-(E)-butenyl 4-diphosphate + 4 Reducedferredoxin -> Dimethylallyl diphosphate + H2O + 4 Oxidizedferredoxin  (cytosol)
   Genes: Soil773|Soil773.peg.957

109. MNXR97512_c
   Dimethylallyl diphosphate + Isopentenyl diphosphate -> Geranyl diphosphate + Diphosphate  (cytosol)
   Genes: Soil773|Soil773.peg.2965

110. MNXR99634_c
   Geranyl diphosphate + Isopentenyl diphosphate -> Diphosphate + Farnesyl diphosphate  (cytosol)
   Genes: Soil773|Soil773.peg.2965

111. MNXR100596_c
   H2O + Protoheme + Farnesyl diphosphate -> Diphosphate + Heme O  (cytosol)
   Genes: Soil773|Soil773.peg.2242

112. MNXR139535_c
   H2O + Farnesyl diphosphate + Heme <-> H+ + Diphosphate + Heme O  (cytosol)
   Genes: Soil773|Soil773.peg.2242

113. MNXR102153_c
   Farnesyl diphosphate + 5 Isopentenyl diphosphate -> 5 Diphosphate + All-trans-Octaprenyl diphosphate  (cytosol)
   Genes: Soil773|Soil773.peg.1927

114. MNXR97406_c
   1,4-Dihydroxy-2-naphthoate + All-trans-Octaprenyl diphosphate -> H+ + Diphosphate + CO2 + 2-Demethylmenaquinone 8  (cytosol)

115. MNXR95823_c
   S-Adenosyl-L-methionine + 2-Demethylmenaquinone 8 -> H+ + S-Adenosyl-L-homocysteine + Menaquinone 8  (cytosol)
   Genes: Soil773|Soil773.peg.2307

116. MNXR109714_c
   S-Adenosyl-L-methionine + 2 Octaprenyl 3 methyl 5 hydroxy 6 methoxy 1 4 benzoquinone <-> H+ + S-Adenosyl-L-homocysteine + Ubiquinone-8  (cytosol)
   Genes: Soil773|Soil773.peg.908

117. MNXR110922_c
   S-Adenosyl-L-methionine + Uroporphyrinogen III <-> H+ + S-Adenosyl-L-homocysteine + Precorrin 1  (cytosol)
   Genes: Soil773|Soil773.peg.441 or Soil773|Soil773.peg.3853

118. MNXR110923_c
   S-Adenosyl-L-methionine + Precorrin 1 <-> S-Adenosyl-L-homocysteine + Dihydrosirohydrochlorin  (cytosol)
   Genes: Soil773|Soil773.peg.441 or Soil773|Soil773.peg.3853

119. MNXR95492_c
   S-Adenosyl-L-homocysteine + H2O <-> Homocysteine + Adenosine  (cytosol)
   Genes: Soil773|Soil773.peg.1995 or Soil773|Soil773.peg.2824

120. MNXR106903_c
   Homocysteine + L-Serine <-> H2O + Cystathionine  (cytosol)
   Genes: Soil773|Soil773.peg.2698

121. MNXR107552_c
   H+ + Succinate + Cystathionine <-> L-Cysteine + O-Succinyl-L-homoserine  (cytosol)
   Genes: Soil773|Soil773.peg.2760

122. MNXR96341_c
   Dethiobiotin + L-Cysteine -> 2 H+ + Biotin + L-Alanine  (cytosol)
   Genes: Soil773|Soil773.peg.2466

123. MNXR138148_c
   Dethiobiotin + 2 Sulfur <-> Biotin + Hydrogen sulfide  (cytosol)

124. MNXR138035_c
   O Acetyl L homoserine + Hydrogen sulfide -> H+ + Acetate + L-Homocysteine  (cytosol)
   Genes: Soil773|Soil773.peg.2706

125. MNXR138197_c
   L-Serine + L-Homocysteine -> H2O + L-Cystathionine  (cytosol)
   Genes: Soil773|Soil773.peg.2698

126. MNXR97012_c
   H2O + L-Cystathionine -> Ammonium + 2-Oxobutanoate + L-Cysteine  (cytosol)
   Genes: Soil773|Soil773.peg.2706

127. MNXR102133_c
   Coenzyme A + 2-Oxobutanoate + Nicotinamide adenine dinucleotide -> Nicotinamide adenine dinucleotide - reduced + CO2 + Propanoyl-CoA  (cytosol)
   Genes: Soil773|Soil773.peg.2046 and Soil773|Soil773.peg.2047 and Soil773|Soil773.peg.2048

128. MNXR138584_c
   H2O + Oxaloacetate + Propanoyl-CoA -> H+ + Coenzyme A + 2-Methylcitrate  (cytosol)
   Genes: Soil773|Soil773.peg.3121

129. MNXR138581_c
   2-Methylcitrate -> Cis-2-Methylaconitate + H2O  (cytosol)
   Genes: Soil773|Soil773.peg.3130

130. MNXR138612_c
   Cis-2-Methylaconitate + H2O <-> Methylisocitrate  (cytosol)
   Genes: Soil773|Soil773.peg.1363 or Soil773|Soil773.peg.1364 or Soil773|Soil773.peg.3128

131. MNXR101580_c
   (2R,3S)-2-methylisocitrate <-> Cis-2-Methylaconitate + H2O  (cytosol)
   Genes: Soil773|Soil773.peg.1363 or Soil773|Soil773.peg.3128

132. MNXR101413_c
   (2S,3S)-2-methylcitrate <-> Cis-2-Methylaconitate + H2O  (cytosol)
   Genes: Soil773|Soil773.peg.3130

133. MNXR114562_c
   2-Methyl-trans-aconitate <-> Cis-2-Methylaconitate  (cytosol)
   Genes: Soil773|Soil773.peg.3129

134. MNXR139863_c
   2-Methylcitrate <-> H2O + 2-Methyl-trans-aconitate  (cytosol)
   Genes: Soil773|Soil773.peg.1364 or Soil773|Soil773.peg.3128

135. MNXR101664_c
   Coenzyme A + Nicotinamide adenine dinucleotide + Propanal <-> H+ + Nicotinamide adenine dinucleotide - reduced + Propanoyl-CoA  (cytosol)

136. MNXR102416_c
   Propanoyl-CoA + Phosphate -> Coenzyme A + Propanoyl phosphate  (cytosol)

137. MNXR95897_c
   Propanoyl phosphate + ADP <-> Propionate (n-C3:0) + ATP  (cytosol)
   Genes: Soil773|Soil773.peg.1341 or Soil773|Soil773.peg.1876

138. MNXR95221_c
   Coenzyme A + Propionate (n-C3:0) + ATP -> ADP + Propanoyl-CoA + Phosphate  (cytosol)
   Genes: Soil773|Soil773.peg.2510 or Soil773|Soil773.peg.3114

139. MNXR106752_c
   Coenzyme A + ATP + Propionate <-> ADP + Propanoyl-CoA + Phosphate  (cytosol)
   Genes: Soil773|Soil773.peg.2510 and Soil773|Soil773.peg.3114

140. MNXR101417_c
   H2O + Oxaloacetate + Propanoyl-CoA <-> H+ + Coenzyme A + (2S,3S)-2-methylcitrate  (cytosol)
   Genes: Soil773|Soil773.peg.3121

141. MNXR139277_c
   Propanoyl-CoA + Electron-transferring flavoprotein <-> Acrylyl CoA + Reduced electron-transferring flavoprotein  (cytosol)
   Genes: Soil773|Soil773.peg.886 or Soil773|Soil773.peg.3465

142. MNXR113456_c
   Glutaryl-CoA + Electron-transferring flavoprotein <-> (E)-glutaconyl-CoA + Reduced electron-transferring flavoprotein  (cytosol)
   Genes: Soil773|Soil773.peg.874

143. MNXR113928_c
   cyclohexane-1-carbonyl-CoA + Electron-transferring flavoprotein <-> cyclohex-1-ene-1-carbonyl-CoA + Reduced electron-transferring flavoprotein  (cytosol)
   Genes: Soil773|Soil773.peg.886 or Soil773|Soil773.peg.3465

144. MNXR116210_c
   H+ + cyclohexane-1-carbonyl-CoA + ETF-Oxidized <-> cyclohex-1-ene-1-carbonyl-CoA + ETF-Reduced  (cytosol)
   Genes: Soil773|Soil773.peg.886 or Soil773|Soil773.peg.3465

145. MNXR115742_c
   H+ + Butanoyl-CoA + ETF-Oxidized <-> Crotonoyl-CoA + ETF-Reduced  (cytosol)
   Genes: Soil773|Soil773.peg.886

146. MNXR95305_c
   H+ + Nicotinamide adenine dinucleotide - reduced + Crotonoyl-CoA -> Butanoyl-CoA + Nicotinamide adenine dinucleotide  (cytosol)
   Genes: Soil773|Soil773.peg.886

147. MNXR99260_c
   H2O + Butanoyl-CoA + Flavin adenine dinucleotide oxidized + Nicotinamide adenine dinucleotide -> H+ + Nicotinamide adenine dinucleotide - reduced + Acetoacetyl-CoA + Flavin adenine dinucleotide reduced  (cytosol)
   Genes: Soil773|Soil773.peg.2744

148. MNXR100660_c
   Acetoacetyl-CoA + H2O + Acetyl-CoA -> H+ + Coenzyme A + Hydroxymethylglutaryl CoA  (cytosol)

149. MNXR100662_c
   Hydroxymethylglutaryl CoA -> Acetoacetate + Acetyl-CoA  (cytosol)
   Genes: Soil773|Soil773.peg.3545

150. MNXR102148_c
   Acetoacetate + Succinyl-CoA -> Acetoacetyl-CoA + Succinate  (cytosol)
   Genes: Soil773|Soil773.peg.1671 or Soil773|Soil773.peg.3907

151. MNXR95194_c_2
   Coenzyme A + Acetoacetyl-CoA -> 2 Acetyl-CoA  (cytosol)
   Genes: Soil773|Soil773.peg.2595 or Soil773|Soil773.peg.3467

152. MNXR95376_c
   Acetyl-CoA + Acyl carrier protein <-> Coenzyme A + Acetyl-ACP  (cytosol)
   Genes: Soil773|Soil773.peg.1224 or Soil773|Soil773.peg.3613 or Soil773|Soil773.peg.3756 or (Soil773|Soil773.peg.3752 and Soil773|Soil773.peg.3756)

153. MNXR100912_c
   H+ + Acetyl-ACP + Malonyl-[acyl-carrier protein] -> Acetoacetyl-ACP + CO2 + Acyl carrier protein  (cytosol)
   Genes: Soil773|Soil773.peg.1224 or Soil773|Soil773.peg.1535 or Soil773|Soil773.peg.3613 or Soil773|Soil773.peg.3751 or Soil773|Soil773.peg.3756

154. MNXR94950_c
   H+ + Acetoacetyl-ACP + Nicotinamide adenine dinucleotide phosphate - reduced <-> Nicotinamide adenine dinucleotide phosphate + (3R)-3-Hydroxyacyl-[acyl-carrier protein]  (cytosol)
   Genes: Soil773|Soil773.peg.3616 or Soil773|Soil773.peg.3753 or Soil773|Soil773.peg.718

155. MNXR94885_c
   (3R)-3-Hydroxyacyl-[acyl-carrier protein] -> H2O + But-2-enoyl-[acyl-carrier protein]  (cytosol)
   Genes: Soil773|Soil773.peg.1225 or Soil773|Soil773.peg.2953

156. MNXR97864_c
   H+ + But-2-enoyl-[acyl-carrier protein] + Nicotinamide adenine dinucleotide phosphate - reduced -> Nicotinamide adenine dinucleotide phosphate + Butyryl-ACP (n-C4:0ACP)  (cytosol)

157. MNXR94963_c
   H+ + Malonyl-[acyl-carrier protein] + Butyryl-ACP (n-C4:0ACP) -> CO2 + 3-Oxohexanoyl-[acyl-carrier protein] + Acyl carrier protein  (cytosol)
   Genes: Soil773|Soil773.peg.1224 or Soil773|Soil773.peg.1535 or Soil773|Soil773.peg.3613 or Soil773|Soil773.peg.3751 or Soil773|Soil773.peg.3756

158. MNXR94952_c
   H+ + 3-Oxohexanoyl-[acyl-carrier protein] + Nicotinamide adenine dinucleotide phosphate - reduced <-> (R)-3-Hydroxyhexanoyl-[acyl-carrier protein] + Nicotinamide adenine dinucleotide phosphate  (cytosol)
   Genes: Soil773|Soil773.peg.3616 or Soil773|Soil773.peg.3753 or Soil773|Soil773.peg.718

159. MNXR94887_c
   (R)-3-Hydroxyhexanoyl-[acyl-carrier protein] -> H2O + Trans-Hex-2-enoyl-[acyl-carrier protein]  (cytosol)
   Genes: Soil773|Soil773.peg.1225 or Soil773|Soil773.peg.2953

160. MNXR97866_c
   H+ + Trans-Hex-2-enoyl-[acyl-carrier protein] + Nicotinamide adenine dinucleotide phosphate - reduced -> Nicotinamide adenine dinucleotide phosphate + Hexanoyl-ACP (n-C6:0ACP)  (cytosol)

161. MNXR94964_c
   H+ + Malonyl-[acyl-carrier protein] + Hexanoyl-ACP (n-C6:0ACP) -> CO2 + 3-Oxooctanoyl-[acyl-carrier protein] + Acyl carrier protein  (cytosol)
   Genes: Soil773|Soil773.peg.1224 or Soil773|Soil773.peg.1535 or Soil773|Soil773.peg.3613 or Soil773|Soil773.peg.3751 or Soil773|Soil773.peg.3756

162. MNXR94953_c
   H+ + 3-Oxooctanoyl-[acyl-carrier protein] + Nicotinamide adenine dinucleotide phosphate - reduced <-> (R)-3-Hydroxyoctanoyl-[acyl-carrier protein] + Nicotinamide adenine dinucleotide phosphate  (cytosol)
   Genes: Soil773|Soil773.peg.3616 or Soil773|Soil773.peg.3753 or Soil773|Soil773.peg.718

163. MNXR94888_c
   (R)-3-Hydroxyoctanoyl-[acyl-carrier protein] -> H2O + Trans-Oct-2-enoyl-[acyl-carrier protein]  (cytosol)
   Genes: Soil773|Soil773.peg.1225 or Soil773|Soil773.peg.2953

164. MNXR97868_c
   H+ + Trans-Oct-2-enoyl-[acyl-carrier protein] + Nicotinamide adenine dinucleotide phosphate - reduced -> Nicotinamide adenine dinucleotide phosphate + Octanoyl-ACP (n-C8:0ACP)  (cytosol)

165. MNXR94954_c
   H+ + Malonyl-[acyl-carrier protein] + Octanoyl-ACP (n-C8:0ACP) -> CO2 + 3-Oxodecanoyl-[acyl-carrier protein] + Acyl carrier protein  (cytosol)
   Genes: Soil773|Soil773.peg.1224 or Soil773|Soil773.peg.1535 or Soil773|Soil773.peg.3613 or Soil773|Soil773.peg.3751 or Soil773|Soil773.peg.3756

166. MNXR94941_c
   H+ + 3-Oxodecanoyl-[acyl-carrier protein] + Nicotinamide adenine dinucleotide phosphate - reduced <-> Nicotinamide adenine dinucleotide phosphate + (R)-3-Hydroxydecanoyl-[acyl-carrier protein]  (cytosol)
   Genes: Soil773|Soil773.peg.3616 or Soil773|Soil773.peg.3753 or Soil773|Soil773.peg.718

167. MNXR94876_c
   (R)-3-Hydroxydecanoyl-[acyl-carrier protein] -> H2O + Trans-Dec-2-enoyl-[acyl-carrier protein]  (cytosol)
   Genes: Soil773|Soil773.peg.1225 or Soil773|Soil773.peg.2953

168. MNXR104659_c
   Trans-Dec-2-enoyl-[acyl-carrier protein] <-> Cis-dec-3-enoyl-[acyl-carrier protein] (n-C10:1)  (cytosol)
   Genes: Soil773|Soil773.peg.1225 or Soil773|Soil773.peg.2953

169. MNXR94956_c
   H+ + Malonyl-[acyl-carrier protein] + Cis-dec-3-enoyl-[acyl-carrier protein] (n-C10:1) -> CO2 + 3-oxo-cis-dodec-5-enoyl-[acyl-carrier protein] + Acyl carrier protein  (cytosol)
   Genes: Soil773|Soil773.peg.1224 or Soil773|Soil773.peg.1535 or Soil773|Soil773.peg.3613 or Soil773|Soil773.peg.3756

170. MNXR94943_c
   H+ + Nicotinamide adenine dinucleotide phosphate - reduced + 3-oxo-cis-dodec-5-enoyl-[acyl-carrier protein] -> Nicotinamide adenine dinucleotide phosphate + (R)-3-hydroxy-cis-dodec-5-enoyl-[acyl-carrier protein]  (cytosol)
   Genes: Soil773|Soil773.peg.3616 or Soil773|Soil773.peg.3753 or Soil773|Soil773.peg.718

171. MNXR94878_c
   (R)-3-hydroxy-cis-dodec-5-enoyl-[acyl-carrier protein] -> H2O + Trans-3-cis-5-dodecenoyl-[acyl-carrier protein]  (cytosol)
   Genes: Soil773|Soil773.peg.1225 or Soil773|Soil773.peg.2953

172. MNXR97850_c
   H+ + Trans-3-cis-5-dodecenoyl-[acyl-carrier protein] + Nicotinamide adenine dinucleotide phosphate - reduced -> Cis-dodec-5-enoyl-[acyl-carrier protein] (n-C12:1) + Nicotinamide adenine dinucleotide phosphate  (cytosol)

173. MNXR94958_c
   H+ + Cis-dodec-5-enoyl-[acyl-carrier protein] (n-C12:1) + Malonyl-[acyl-carrier protein] -> CO2 + 3-oxo-cis-myristol-7-eoyl-[acyl-carrier protein] + Acyl carrier protein  (cytosol)
   Genes: Soil773|Soil773.peg.1224 or Soil773|Soil773.peg.1535 or Soil773|Soil773.peg.3613 or Soil773|Soil773.peg.3756

174. MNXR94945_c
   H+ + Nicotinamide adenine dinucleotide phosphate - reduced + 3-oxo-cis-myristol-7-eoyl-[acyl-carrier protein] -> Nicotinamide adenine dinucleotide phosphate + (R)-3-hydroxy-cis-myristol-7-eoyl-[acyl-carrier protein]  (cytosol)
   Genes: Soil773|Soil773.peg.3616 or Soil773|Soil773.peg.3753 or Soil773|Soil773.peg.718

175. MNXR94880_c
   (R)-3-hydroxy-cis-myristol-7-eoyl-[acyl-carrier protein] -> H2O + Trans-3-cis-7-myristoleoyl-[acyl-carrier protein]  (cytosol)
   Genes: Soil773|Soil773.peg.1225 or Soil773|Soil773.peg.2953

176. MNXR97854_c
   H+ + Trans-3-cis-7-myristoleoyl-[acyl-carrier protein] + Nicotinamide adenine dinucleotide phosphate - reduced -> Cis-tetradec-7-enoyl-[acyl-carrier protein] (n-C14:1) + Nicotinamide adenine dinucleotide phosphate  (cytosol)

177. MNXR95397_c
   H+ + Cis-tetradec-7-enoyl-[acyl-carrier protein] (n-C14:1) + Phosphate -> Tetradecanoyl-phosphate (n-C14:1) + Acyl carrier protein  (cytosol)
   Genes: Soil773|Soil773.peg.3752

178. MNXR95878_c
   Tetradecanoyl-phosphate (n-C14:1) + H2O -> 2 H+ + Tetradecenoate (n-C14:1) + Phosphate  (cytosol)
   Genes: Soil773|Soil773.peg.475

179. MNXR94759_c
   ATP + 2-Acyl-sn-glycero-3-phosphoethanolamine (n-C14:1) + Tetradecenoate (n-C14:1) -> Diphosphate + AMP + Phosphatidylethanolamine (ditetradec-7-enoyl, n-C14:1)  (cytosol)
   Genes: Soil773|Soil773.peg.3677

180. MNXR94773_c
   ATP + 2-Acyl-sn-glycero-3-phosphoglycerol (n-C14:1) + Tetradecenoate (n-C14:1) -> Diphosphate + AMP + Phosphatidylglycerol (ditetradec-7-enoyl, n-C14:1)  (cytosol)
   Genes: Soil773|Soil773.peg.3677

181. MNXR95143_c
   ATP + Acyl carrier protein + Hexadecenoate (n-C16:1) -> Diphosphate + AMP + Cis-hexadec-9-enoyl-[acyl-carrier protein] (n-C16:1)  (cytosol)
   Genes: Soil773|Soil773.peg.3677 or Soil773|Soil773.peg.3752

182. MNXR95399_c
   H+ + Cis-hexadec-9-enoyl-[acyl-carrier protein] (n-C16:1) + Phosphate -> Hexadecanoyl-phosphate (n-C16:1) + Acyl carrier protein  (cytosol)
   Genes: Soil773|Soil773.peg.3752

183. MNXR95880_c
   Hexadecanoyl-phosphate (n-C16:1) + H2O -> 2 H+ + Phosphate + Hexadecenoate (n-C16:1)  (cytosol)
   Genes: Soil773|Soil773.peg.475

184. MNXR94761_c
   ATP + 2-Acyl-sn-glycero-3-phosphoethanolamine (n-C16:1) + Hexadecenoate (n-C16:1) -> Diphosphate + AMP + Phosphatidylethanolamine (dihexadec-9enoyl, n-C16:1)  (cytosol)
   Genes: Soil773|Soil773.peg.3677

185. MNXR94775_c
   ATP + 2-Acyl-sn-glycero-3-phosphoglycerol (n-C16:1) + Hexadecenoate (n-C16:1) -> Diphosphate + AMP + Phosphatidylglycerol (dihexadec-9-enoyl, n-C16:1)  (cytosol)
   Genes: Soil773|Soil773.peg.3677

186. MNXR95146_c
   Dodecanoate (n-C12:0) + ATP + Acyl carrier protein -> Diphosphate + AMP + Dodecanoyl-ACP (n-C12:0ACP)  (cytosol)
   Genes: Soil773|Soil773.peg.3677 or Soil773|Soil773.peg.3752